Transport reactions in Homo sapiens (part 8 of 20)
Subsystem of blankName (saracardoso/Metabolic_Models), a genome-scale metabolic model of Homo sapiens. It holds 4034 reactions and 586 genes.

reaction | equation | compartment | EC | gene rule | PMID
MAR05530 | threonine [cytosol] + tryptophan [extracellular] <-> threonine [extracellular] + tryptophan [cytosol] | several | - | SLC7A5 or ABCA1 | 14770309, 14770310
MAR05572 | threonine [cytosol] + valine [extracellular] <-> threonine [extracellular] + valine [cytosol] | several | - | SLC7A5 | 14770309, 14770310
MAR05785 | Na+ [extracellular] + serine [cytosol] + threonine [extracellular] -> Na+ [cytosol] + serine [extracellular] + threonine [cytosol] | several | - | SLC7A6 or SLC1A5 or SLC1A4 | 14770309, 14770310
MAR05508 | serine [cytosol] + valine [extracellular] <-> serine [extracellular] + valine [cytosol] | several | - | SLC7A5 | 14770309, 14770310
MAR05636 | Na+ [extracellular] + serine [extracellular] + tryptophan [cytosol] -> Na+ [cytosol] + serine [cytosol] + tryptophan [extracellular] | several | - | SLC7A6 or SLC7A5 | 14770309, 14770310
MAR05665 | Na+ [extracellular] + serine [cytosol] + tryptophan [extracellular] -> Na+ [cytosol] + serine [extracellular] + tryptophan [cytosol] | several | - | SLC7A6 or SLC7A5 | 14770309, 14770310
MAR05638 | Na+ [extracellular] + serine [extracellular] + tyrosine [cytosol] -> Na+ [cytosol] + serine [cytosol] + tyrosine [extracellular] | several | - | SLC7A6 or SLC7A5 | 14770309, 14770310
MAR05695 | Na+ [extracellular] + serine [cytosol] + tyrosine [extracellular] -> Na+ [cytosol] + serine [extracellular] + tyrosine [cytosol] | several | - | SLC7A6 | 14770309, 14770310
MAR05643 | Na+ [extracellular] + serine [extracellular] + valine [cytosol] -> Na+ [cytosol] + serine [cytosol] + valine [extracellular] | several | - | SLC7A6 or SLC7A5 | 14770309, 14770310
MAR05770 | Na+ [extracellular] + serine [cytosol] + valine [extracellular] -> Na+ [cytosol] + serine [extracellular] + valine [cytosol] | several | - | SLC7A6 | 14770309, 14770310
MAR05644 | Na+ [extracellular] + serine [extracellular] + threonine [cytosol] -> Na+ [cytosol] + serine [cytosol] + threonine [extracellular] | several | - | SLC7A6 or SLC1A5 or SLC1A4 | 14770309, 14770310
MAR08687 | cystine [extracellular] + serine [cytosol] -> cystine [cytosol] + serine [extracellular] | several | - | SLC7A9 and SLC7A6 and SLC3A1 | -
MAR06374 | H+ [extracellular] + serine [extracellular] -> H+ [cytosol] + serine [cytosol] | several | - | SLC36A1 or SLC36A4 or SLC36A3 or SLC36A2 | 12748860
MAR05114 | serine [cytosol] -> serine [mitochondria] | several | - | SFXN1 or SFXN3 | 30442778
MAR04468 | serine [cytosol] -> serine [peroxisome] | several | - | - | - Closed in the default model.
MAR06375 | Na+ [extracellular] + serine [extracellular] -> Na+ [cytosol] + serine [cytosol] | several | - | SLC6A15 or SLC38A1 or SLC38A2 or SLC38A4 or SLC6A19 or SLC6A14 | 12845534, 10823827, 11452978, 15632147 Closed in the default model.
MAR06381 | H+ [cytosol] + Na+ [extracellular] + serine [extracellular] -> H+ [extracellular] + Na+ [cytosol] + serine [cytosol] | several | - | SLC38A5 or SLC38A1 or SLC38A2 or SLC38A4 or SLC6A14 | 12845534 Closed in the default model.
MAR08735 | H+ [cytosol] + 2 Na+ [extracellular] + serine [extracellular] -> H+ [extracellular] + 2 Na+ [cytosol] + serine [cytosol] | several | - | SLC38A5 | -
MAR09600 | chloride [extracellular] + 2 Na+ [extracellular] + serine [extracellular] -> chloride [cytosol] + 2 Na+ [cytosol] + serine [cytosol] | several | - | SLC6A9 or SLC6A14 | - Closed in the default model.
Serine Transport by B0At3 | chloride [extracellular] + Na+ [extracellular] + serine [extracellular] -> chloride [cytosol] + Na+ [cytosol] + serine [cytosol] | several | - | CLTRN and SLC6A18 | - Closed in the default model.
MAR05787 | Na+ [extracellular] + threonine [extracellular] + tryptophan [cytosol] -> Na+ [cytosol] + threonine [cytosol] + tryptophan [extracellular] | several | - | SLC7A6 | 14770309, 14770310
MAR05547 | threonine [cytosol] + tyrosine [extracellular] -> threonine [extracellular] + tyrosine [cytosol] | several | - | SLC7A5 or SLC4A5 | 14770309, 14770310 Closed in the default model.
MAR05789 | Na+ [extracellular] + threonine [extracellular] + tyrosine [cytosol] -> Na+ [cytosol] + threonine [cytosol] + tyrosine [extracellular] | several | - | SLC7A6 | 14770309, 14770310
MAR05674 | Na+ [extracellular] + threonine [cytosol] + tryptophan [extracellular] -> Na+ [cytosol] + threonine [extracellular] + tryptophan [cytosol] | several | - | SLC7A6 or SLC7A5 | 14770309, 14770310
MAR05792 | Na+ [extracellular] + proline [cytosol] + threonine [extracellular] -> Na+ [cytosol] + proline [extracellular] + threonine [cytosol] | several | - | SLC7A6 | 14770309, 14770310
MAR05742 | Na+ [extracellular] + proline [extracellular] + tryptophan [cytosol] -> Na+ [cytosol] + proline [cytosol] + tryptophan [extracellular] | several | - | SLC7A6 | 14770309, 14770310
MAR05671 | Na+ [extracellular] + proline [cytosol] + tryptophan [extracellular] -> Na+ [cytosol] + proline [extracellular] + tryptophan [cytosol] | several | - | SLC7A6 or SLC7A5 | 14770309, 14770310
MAR05744 | Na+ [extracellular] + proline [extracellular] + tyrosine [cytosol] -> Na+ [cytosol] + proline [cytosol] + tyrosine [extracellular] | several | - | SLC7A6 | 14770309, 14770310
MAR05701 | Na+ [extracellular] + proline [cytosol] + tyrosine [extracellular] -> Na+ [cytosol] + proline [extracellular] + tyrosine [cytosol] | several | - | SLC7A6 | 14770309, 14770310
MAR05748 | Na+ [extracellular] + proline [extracellular] + valine [cytosol] -> Na+ [cytosol] + proline [cytosol] + valine [extracellular] | several | - | SLC7A6 | 14770309, 14770310
MAR05777 | Na+ [extracellular] + proline [cytosol] + valine [extracellular] -> Na+ [cytosol] + proline [extracellular] + valine [cytosol] | several | - | SLC7A6 | 14770309, 14770310
MAR05749 | Na+ [extracellular] + proline [extracellular] + threonine [cytosol] -> Na+ [cytosol] + proline [cytosol] + threonine [extracellular] | several | - | SLC7A6 | 14770309, 14770310
MAR04963 | glutamate [mitochondria] + proline [cytosol] -> glutamate [cytosol] + proline [mitochondria] | several | - | - | 11004451, 8898903 Closed in the default model.
MAR04931 | cystine [extracellular] + glutamate [cytosol] -> cystine [cytosol] + glutamate [extracellular] | several | - | SLC7A11 and SLC3A2 | 14770309, 14770310
MAR04932 | glutamate [extracellular] + H+ [extracellular] + K+ [cytosol] + 3 Na+ [extracellular] -> glutamate [cytosol] + H+ [cytosol] + K+ [extracellular] + 3 Na+ [cytosol] | several | - | SLC1A3 or SLC1A6 or SLC1A1 or SLC1A2 or SLC1A7 | 14530974 Closed in the default model.
MAR05332 | ATP [cytosol] + glutamate [cytosol] + H2O [cytosol] -> ADP [cytosol] + glutamate [extracellular] + H+ [cytosol] + Pi [cytosol] | several | - | SLC17A6 or SLC17A7 or SLC17A8 | - Closed in the default model.
MAR05330 | glutamate [extracellular] + Na+ [extracellular] -> glutamate [cytosol] + Na+ [cytosol] | several | - | SLC1A3 or SLC1A6 or SLC1A1 or SLC1A2 or SLC1A7 or SLC6A19 or SLC25A20 | 10823827 Closed in the default model.
MAR03825 | aspartate [mitochondria] + glutamate [cytosol] + H+ [inner mitochondria] -> aspartate [cytosol] + glutamate [mitochondria] + H+ [mitochondria] | several | - | SLC25A13 or SLC25A12 | 14598172, 18406340
MAR09737 | aspartate [cytosol] -> aspartate [extracellular] | several | - | - | - Closed in the default model.
MAR05328 | aspartate [extracellular] + Na+ [extracellular] -> aspartate [cytosol] + Na+ [cytosol] | several | - | SLC1A3 or SLC1A6 or SLC1A1 or SLC1A2 or SLC25A20 | 10823827 Closed in the default model.
MAR03863 | 3-sulfinoalanine [cytosol] + aspartate [mitochondria] <-> 3-sulfinoalanine [mitochondria] + aspartate [cytosol] | several | - | SLC25A13 or SLC25A12 | -
MAR03864 | 3-sulfinoalanine [mitochondria] + glutamate [cytosol] + H+ [inner mitochondria] -> 3-sulfinoalanine [cytosol] + glutamate [mitochondria] + H+ [mitochondria] | several | - | SLC25A13 or SLC25A12 | -
MAR05447 | aspartate [extracellular] + H+ [extracellular] + K+ [cytosol] + 3 Na+ [extracellular] -> aspartate [cytosol] + H+ [cytosol] + K+ [extracellular] + 3 Na+ [cytosol] | several | - | SLC1A3 or SLC1A6 or SLC1A1 or SLC1A2 or SLC1A7 | 14530974 Closed in the default model.
Aspartate Intake by System Asct-1 Transporter | aspartate [extracellular] + Na+ [extracellular] + proline [cytosol] -> aspartate [cytosol] + Na+ [cytosol] + proline [extracellular] | several | - | SLC1A4 | 14502423, 11824937
MAR06373 | H+ [extracellular] + proline [extracellular] -> H+ [cytosol] + proline [cytosol] | several | - | SLC36A1 or SLC36A4 or SLC36A3 or SLC36A2 | 12748860
MAR05125 | proline [cytosol] + H+ [inner mitochondria] -> H+ [mitochondria] + proline [mitochondria] | several | - | - | 11004451 Closed in the default model.
MAR05126 | proline [mitochondria] + H+ [inner mitochondria] -> H+ [mitochondria] + proline [cytosol] | several | - | - | -
Transport of L-Proline   via Proton Symport, Reversible, Lysosomal | H+ [lysosome] + proline [lysosome] <-> H+ [cytosol] + proline [cytosol] | several | 1.14.11.2 | SLC36A1 | 11390972, 11959859
Transport of L-Proline, Mitochondrial | proline [cytosol] -> proline [mitochondria] | several | 1.5.99.8 | - | - Closed in the default model.
Hydrolysis of Glycylproline | H2O + L-Prolinylglycine <-> glycine + proline | cytosol | - | PEPD | 15552267
Hydrolysis of Glycylycine for Uptake | H2O + Glycyl-Glycine <-> 2 glycine | cytosol | - | CNDP2 or CNDP1 | 6993048, 4652039, 4919261, 20178671, 12473676
Hydrolysis of Glycylsarcosine for Uptake | H2O + Glycylsarcosine <-> glycine + sarcosine | cytosol | - | TPP1 | 6746633, 4778946, 7171621, 3293467
Hydrolysis of Glycylleucine | H2O + Glycylleucine <-> glycine + leucine | cytosol | - | DPEP1 or CNDP2 | 4074331, 964683
Hydrolysis of Prolylglycine | H2O + Glycylproline <-> glycine + proline | cytosol | - | PEPD | 14580160, 2317925, 18340504
Glutamate Intake by System Asct-1 Transporter | glutamate [extracellular] + Na+ [extracellular] + proline [cytosol] -> glutamate [cytosol] + Na+ [cytosol] + proline [extracellular] | several | - | SLC1A4 | 14502423, 11824937
MAR05122 | glutamate [cytosol] + H+ [cytosol] -> glutamate [mitochondria] + H+ [mitochondria] | several | - | SLC25A22 or SLC25A18 | 14598172, 8132483 Closed in the default model.
MAR08888 | glutamate [cytosol] <-> glutamate [endoplasmic reticulum] | several | - | - | -
Orotate-Glutamate Antiport | glutamate [cytosol] + orotate [extracellular] <-> glutamate [extracellular] + orotate [cytosol] | several | 3.1.1.31 | SLC22A7 | -
Glutamate Transport by B0At3 | chloride [extracellular] + glutamate [extracellular] + Na+ [extracellular] -> chloride [cytosol] + glutamate [cytosol] + Na+ [cytosol] | several | - | CLTRN and SLC6A18 | - Closed in the default model.
MAR04875 | orotate [cytosol] -> orotate [extracellular] | several | - | - | 7419607 Closed in the default model.
Orotate Transporter | H+ [extracellular] + orotate [extracellular] -> H+ [cytosol] + orotate [cytosol] | several | - | - | 21749716 Closed in the default model.
MAR08938 | 2 Na+ [extracellular] + proline [extracellular] -> 2 Na+ [cytosol] + proline [cytosol] | several | - | SLC6A7 | - Closed in the default model.
MAR09617 | chloride [extracellular] + Na+ [extracellular] + proline [extracellular] -> chloride [cytosol] + Na+ [cytosol] + proline [cytosol] | several | - | SLC6A7 | - Closed in the default model.
Transport of L-Proline by the Apical Imino Amino Acid Transporters | chloride [extracellular] + 2 Na+ [extracellular] + proline [extracellular] -> chloride [cytosol] + 2 Na+ [cytosol] + proline [cytosol] | several | - | CLTRN and SLC6A20 | 19657969, 15632147, 18195088, 18400692 Closed in the default model.
Transport of L-Cystine in Exchange of L-Leucine by B0, +At Transporter | cystine [extracellular] + leucine [cytosol] -> cystine [cytosol] + leucine [extracellular] | several | - | SLC7A9 and SLC3A1 | 10958334, 19184091, 18195088, 11546643 Closed in the default model.
Leucine Transport by B0At3 | chloride [extracellular] + leucine [extracellular] + Na+ [extracellular] -> chloride [cytosol] + leucine [cytosol] + Na+ [cytosol] | several | - | CLTRN and SLC6A18 | - Closed in the default model.
Hydrolysis of Leucylleucine | H2O + Leucylleucine <-> 2 leucine | cytosol | - | LAP3 | 1908238, 1931152
Transport of Methyl-Histidine by System L Transport (Lat1) | leucine [cytosol] + 3-Methylhistidine [extracellular] -> leucine [extracellular] + 3-Methylhistidine [cytosol] | several | 3.1.1.4 | - | 2506342 Closed in the default model.
Transport of 3-O-Methyldopa | leucine [cytosol] + 3-O-methyldopa [extracellular] <-> 3-O-methyldopa [cytosol] + leucine [extracellular] | several | - | - | 2095572
Transport of 3-Methoxy-Tyrosine into Mitochondrial | 3-O-methyldopa [cytosol] -> 3-O-methyldopa [mitochondria] | several | - | - | - Closed in the default model.
Transport of Methyl-Histidine by System N Transport | Na+ [cytosol] + 3-Methylhistidine [cytosol] <-> Na+ [extracellular] + 3-Methylhistidine [extracellular] | several | 3.1.1.4 | - | 2506342
Transport of Methyl-Histidine by System L Transport (Lat2) | phenylalanine [cytosol] + 3-Methylhistidine [extracellular] -> phenylalanine [extracellular] + 3-Methylhistidine [cytosol] | several | 3.1.1.4 | - | 2506342 Closed in the default model.
Transport of Phenylalanine by Y+Lat1 Or Y+Lat2 with Symport of H | arginine [cytosol] + H+ [extracellular] + phenylalanine [extracellular] -> arginine [extracellular] + H+ [cytosol] + phenylalanine [cytosol] | several | - | (SLC7A6 and SLC3A2) or (SLC7A7 and SLC3A2) | 11546643, 18195088
MAR05115 | phenylalanine [cytosol] + H+ [inner mitochondria] -> H+ [mitochondria] + phenylalanine [mitochondria] | several | - | - | -
MAR05116 | phenylalanine [mitochondria] + H+ [inner mitochondria] -> H+ [mitochondria] + phenylalanine [cytosol] | several | - | - | - Closed in the default model.
Phenylalanine Transport by B0At3 | chloride [extracellular] + Na+ [extracellular] + phenylalanine [extracellular] -> chloride [cytosol] + Na+ [cytosol] + phenylalanine [cytosol] | several | - | CLTRN and SLC6A18 | - Closed in the default model.
MAR04982 | sarcosine [cytosol] <-> sarcosine [extracellular] | several | - | - | 11004451, 4684694, 5096515, 7388024
MAR08731 | sarcosine [cytosol] <-> sarcosine [mitochondria] | several | - | - | -
MAR03850 | sarcosine [cytosol] -> sarcosine [peroxisome] | several | - | - | - Closed in the default model.
MAR05794 | Na+ [extracellular] + threonine [extracellular] + valine [cytosol] -> Na+ [cytosol] + threonine [cytosol] + valine [extracellular] | several | - | SLC7A6 | 14770309, 14770310
MAR05704 | Na+ [extracellular] + threonine [cytosol] + tyrosine [extracellular] -> Na+ [cytosol] + threonine [extracellular] + tyrosine [cytosol] | several | - | SLC7A6 | 14770309, 14770310
Transport of L-Threonine by Atb0 Transporter | chloride [extracellular] + 2 Na+ [extracellular] + threonine [extracellular] -> chloride [cytosol] + 2 Na+ [cytosol] + threonine [cytosol] | several | - | SLC6A14 | 18195088
MAR05779 | Na+ [extracellular] + threonine [cytosol] + valine [extracellular] -> Na+ [cytosol] + threonine [extracellular] + valine [cytosol] | several | - | SLC7A6 | 14770309, 14770310
MAR05089 | valine [cytosol] -> valine [extracellular] | several | - | (SLC7A8 and SLC3A2) or SLC7A2 or SLC7A5 or SLC36A1 or SLC7A1 or SLC43A1 or SLC7A7 or SLC7A3 or SLC43A2 | 12930836, 16288981, 911815, 10049700, 10574970, 11389679, 11557028, 11564694, 12824232, 14574404 Closed in the default model.
MAR05314 | Na+ [extracellular] + valine [extracellular] -> Na+ [cytosol] + valine [cytosol] | several | - | SLC6A15 or SLC6A19 or SLC6A14 | 12930836, 17322374
MAR05529 | tryptophan [cytosol] + valine [extracellular] <-> tryptophan [extracellular] + valine [cytosol] | several | - | SLC7A5 or ABCA1 | 14770309, 14770310
MAR05317 | Na+ [extracellular] + tryptophan [extracellular] -> Na+ [cytosol] + tryptophan [cytosol] | several | - | SLC6A19 or SLC6A14 | -
MAR05080 | tryptophan [cytosol] -> tryptophan [extracellular] | several | - | (SLC7A8 and SLC3A2) or SLC7A2 or SLC7A5 or SLC16A10 or SLC36A1 or SLC7A1 or SLC43A1 or SLC7A7 or SLC7A3 or SLC43A2 | 12930836, 16288981, 911815, 10049700, 10574970, 11389679, 11557028, 11564694, 12824232, 14574404 Closed in the default model.
MAR05524 | tryptophan [cytosol] + tyrosine [extracellular] <-> tryptophan [extracellular] + tyrosine [cytosol] | several | - | SLC7A5 | 14770309, 14770310
MAR05668 | Na+ [extracellular] + tryptophan [extracellular] + tyrosine [cytosol] -> Na+ [cytosol] + tryptophan [cytosol] + tyrosine [extracellular] | several | - | SLC7A6 or SLC7A5 | 14770309, 14770310
MAR05697 | Na+ [extracellular] + tryptophan [cytosol] + tyrosine [extracellular] -> Na+ [cytosol] + tryptophan [extracellular] + tyrosine [cytosol] | several | - | SLC7A6 | 14770309, 14770310
MAR05673 | Na+ [extracellular] + tryptophan [extracellular] + valine [cytosol] -> Na+ [cytosol] + tryptophan [cytosol] + valine [extracellular] | several | - | SLC7A6 or SLC7A5 | 14770309, 14770310
MAR05772 | Na+ [extracellular] + tryptophan [cytosol] + valine [extracellular] -> Na+ [cytosol] + tryptophan [extracellular] + valine [cytosol] | several | - | SLC7A6 | 14770309, 14770310
Transport of L-Tryptophan by Atb0 Transporter | chloride [extracellular] + 2 Na+ [extracellular] + tryptophan [extracellular] -> chloride [cytosol] + 2 Na+ [cytosol] + tryptophan [cytosol] | several | - | SLC6A14 | 18195088
Transport of 3-Hydroxy-L-Kynurenine | tryptophan [cytosol] + 3-hydroxy-L-kynurenine [extracellular] <-> 3-hydroxy-L-kynurenine [cytosol] + tryptophan [extracellular] | several | - | SLC7A5 | -
Tyrptophan Transport by B0At3 | chloride [extracellular] + Na+ [extracellular] + tryptophan [extracellular] -> chloride [cytosol] + Na+ [cytosol] + tryptophan [cytosol] | several | - | CLTRN and SLC6A18 | - Closed in the default model.
MAR05546 | tyrosine [cytosol] + valine [extracellular] <-> tyrosine [extracellular] + valine [cytosol] | several | - | SLC7A5 | 14770309, 14770310
MAR05318 | Na+ [extracellular] + tyrosine [extracellular] -> Na+ [cytosol] + tyrosine [cytosol] | several | - | SLC6A19 or SLC6A14 | -
MAR05074 | tyrosine [cytosol] -> tyrosine [extracellular] | several | - | (SLC7A8 and SLC3A2) or SLC7A2 or SLC7A5 or SLC16A10 or SLC36A1 or SLC7A1 or SLC43A1 or SLC7A7 or SLC7A3 or SLC43A2 | 12930836, 16288981, 911815, 10049700, 10574970, 11389679, 11557028, 11564694, 12824232, 14574404 Closed in the default model.
MAR05703 | Na+ [extracellular] + tyrosine [extracellular] + valine [cytosol] -> Na+ [cytosol] + tyrosine [cytosol] + valine [extracellular] | several | - | SLC7A6 | 14770309, 14770310
MAR05774 | Na+ [extracellular] + tyrosine [cytosol] + valine [extracellular] -> Na+ [cytosol] + tyrosine [extracellular] + valine [cytosol] | several | - | SLC7A6 | 14770309, 14770310
Transport of L-Tyrosine by Atb0 Transporter | chloride [extracellular] + 2 Na+ [extracellular] + tyrosine [extracellular] -> chloride [cytosol] + 2 Na+ [cytosol] + tyrosine [cytosol] | several | - | SLC6A14 | 18195088
MAR05099 | tyrosine [cytosol] + H+ [inner mitochondria] -> H+ [mitochondria] + tyrosine [mitochondria] | several | - | - | 12930836, 16288981, 911815, 10049700, 10574970, 11389679, 11557028, 11564694, 12824232, 14574404 Closed in the default model.
Vesicular Transport | tyrosine [cytosol] -> tyrosine [mitochondria] | several | - | - | 10049700, 10574970, 11389679, 11557028, 11564694, 12824232, 12930836, 14574404, 16288981, 911815 Closed in the default model.
Tyrosine Transport by B0At3 | chloride [extracellular] + Na+ [extracellular] + tyrosine [extracellular] -> chloride [cytosol] + Na+ [cytosol] + tyrosine [cytosol] | several | - | CLTRN and SLC6A18 | - Closed in the default model.
MAR05118 | valine [cytosol] + H+ [inner mitochondria] -> H+ [mitochondria] + valine [mitochondria] | several | - | - | - Closed in the default model.
Valine Reversible Mitochondrial Transport | valine [cytosol] <-> valine [mitochondria] | several | - | - | 11004451
MAR09598 | chloride [extracellular] + 2 Na+ [extracellular] + valine [extracellular] -> chloride [cytosol] + 2 Na+ [cytosol] + valine [cytosol] | several | - | SLC6A9 or SLC6A14 | - Closed in the default model.
Valine Transport by B0At3 | chloride [extracellular] + Na+ [extracellular] + valine [extracellular] -> chloride [cytosol] + Na+ [cytosol] + valine [cytosol] | several | - | CLTRN and SLC6A18 | - Closed in the default model.
MAR05952 | ornithine [extracellular] + threonine [cytosol] -> ornithine [cytosol] + threonine [extracellular] | several | - | SLC7A9 and SLC7A6 and SLC3A1 | 14770309, 14770310
MAR05117 | threonine [cytosol] -> threonine [mitochondria] | several | - | - | 911815, 12930836, 16288981 Closed in the default model.
MAR09597 | chloride [extracellular] + methionine [extracellular] + 2 Na+ [extracellular] -> chloride [cytosol] + methionine [cytosol] + 2 Na+ [cytosol] | several | - | SLC6A9 or SLC6A14 | - Closed in the default model.
Methionine Transport by B0At3 | chloride [extracellular] + methionine [extracellular] + Na+ [extracellular] -> chloride [cytosol] + methionine [cytosol] + Na+ [cytosol] | several | - | CLTRN and SLC6A18 | - Closed in the default model.
MAR08917 | lysine [extracellular] + Na+ [extracellular] -> lysine [cytosol] + Na+ [cytosol] | several | - | SLC22A5 or SLC6A14 | -
MAR09596 | chloride [extracellular] + lysine [extracellular] + 2 Na+ [extracellular] -> chloride [cytosol] + lysine [cytosol] + 2 Na+ [cytosol] | several | - | SLC6A9 or SLC6A14 | - Closed in the default model.
MAR05105 | H+ [cytosol] + ornithine [mitochondria] -> H+ [mitochondria] + ornithine [cytosol] | several | - | SLC25A15 or SLC25A2 | 14598172, 8132483 Closed in the default model.
Mitochondrial Carrier (Mc) Tcdb:2.A.29.19.1 | citrulline [cytosol] + ornithine [mitochondria] -> citrulline [mitochondria] + ornithine [cytosol] | several | - | SLC25A2 | 14770309, 14770310 Closed in the default model.
Citrulline Mitochondrial Transport via Proton Antiport | citrulline [mitochondria] -> citrulline [cytosol] | several | 3.2.1.14 | SLC25A15 or SLC25A2 | 14598172 Closed in the default model.
MAR06325 | histidine [cytosol] + H+ [inner mitochondria] -> H+ [mitochondria] + histidine [mitochondria] | several | - | SLC25A2 | - Closed in the default model.
MAR06326 | histidine [mitochondria] + H+ [inner mitochondria] -> H+ [mitochondria] + histidine [cytosol] | several | - | SLC25A2 | 14598172, 8132483 Closed in the default model.
MAR09593 | chloride [extracellular] + histidine [extracellular] + 2 Na+ [extracellular] -> chloride [cytosol] + histidine [cytosol] + 2 Na+ [cytosol] | several | - | SLC6A9 or SLC6A14 | - Closed in the default model.
MAR06380 | glutamine [extracellular] + H+ [cytosol] + Na+ [extracellular] -> glutamine [cytosol] + H+ [extracellular] + Na+ [cytosol] | several | - | SLC38A5 or SLC38A1 or SLC38A2 or SLC38A4 or SLC6A14 | 12845534 Closed in the default model.
MAR08733 | D-serine [cytosol] + glutamine [extracellular] -> D-serine [extracellular] + glutamine [cytosol] | several | - | SLC7A10 and SLC3A2 | - Closed in the default model.
MAR09191 | D-serine [extracellular] -> D-serine [cytosol] | several | - | SLC7A10 and SLC3A2 | - Closed in the default model.
MAR08734 | D-serine [cytosol] + glycine [extracellular] -> D-serine [extracellular] + glycine [cytosol] | several | - | SLC7A10 and SLC3A2 | - Closed in the default model.
Transport of L-Glutamine by Atb0 Transporter | chloride [extracellular] + glutamine [extracellular] + 2 Na+ [extracellular] -> chloride [cytosol] + glutamine [cytosol] + 2 Na+ [cytosol] | several | - | SLC6A14 | 18195088
Glutamine Transport by B0At3 | chloride [extracellular] + glutamine [extracellular] + Na+ [extracellular] -> chloride [cytosol] + glutamine [cytosol] + Na+ [cytosol] | several | - | CLTRN and SLC6A18 | - Closed in the default model.
MAR09606 | glycine [extracellular] + H+ [cytosol] + Na+ [extracellular] -> glycine [cytosol] + H+ [extracellular] + Na+ [cytosol] | several | - | SLC38A5 | -
MAR09616 | chloride [extracellular] + glycine [extracellular] + Na+ [extracellular] -> chloride [cytosol] + glycine [cytosol] + Na+ [cytosol] | several | - | SLC6A5 or SLC6A9 | - Closed in the default model.
Diffusion of Putriscine into the Endothelial Cells | putrescine [extracellular] <-> putrescine [cytosol] | several | - | - | 9505881, 11564949
MAR04959 | putrescine [cytosol] <-> putrescine [mitochondria] | several | - | - | 1526979
Transport of Hydroxy-Proline | alanine [extracellular] + Na+ [extracellular] + trans-4-hydroxy-L-proline [cytosol] -> alanine [cytosol] + Na+ [cytosol] + trans-4-hydroxy-L-proline [extracellular] | several | - | SLC1A4 | 14502423, 17475673
Transport of L-Oh-Proline by the Apical Imino Amino Acid Transporters in Kidney And Intestine | chloride [extracellular] + 2 Na+ [extracellular] + trans-4-hydroxy-L-proline [extracellular] -> chloride [cytosol] + 2 Na+ [cytosol] + trans-4-hydroxy-L-proline [cytosol] | several | - | CLTRN and SLC6A20 | 19657969, 15632147, 18195088, 18400692, 19184091 Closed in the default model.
Transport of Trans-4-Hydroxy-L-Proline | trans-4-hydroxy-L-proline [extracellular] <-> trans-4-hydroxy-L-proline [mitochondria] | several | - | - | -
Alanine Transport by B0At3 | alanine [extracellular] + chloride [extracellular] + Na+ [extracellular] -> alanine [cytosol] + chloride [cytosol] + Na+ [cytosol] | several | - | CLTRN and SLC6A18 | - Closed in the default model.
MAR09601 | beta-alanine [extracellular] + chloride [extracellular] + 2 Na+ [extracellular] -> beta-alanine [cytosol] + chloride [cytosol] + 2 Na+ [cytosol] | several | - | SLC6A6 or SLC6A9 or SLC6A14 | - Closed in the default model.
MAR07736 | ATP [cytosol] + 3 beta-alanine [cytosol] + H2O [cytosol] -> ADP [cytosol] + 3 beta-alanine [extracellular] + H+ [cytosol] + Pi [cytosol] | several | - | SLC32A1 | -
MAR04952 | beta-alanine [extracellular] -> beta-alanine [cytosol] | several | - | - | 10721894, 11787643, 12269802, 12504794, 16955229, 17401668, 18599538, 3132542, 487087, 551321, 6418146, 7731061, 8010975, 8382624, 8654117, 8899554, 911815, 917262 Closed in the default model.
MAR04953 | beta-alanine [cytosol] <-> beta-alanine [mitochondria] | several | - | - | 10721894, 11787643, 12269802, 12504794, 16955229, 17401668, 18599538, 3132542, 487087, 551321, 6418146, 7731061, 8010975, 8382624, 8654117, 8899554, 911815, 917262
B-Alanine Secretion via Secretory Vesicle (ATP Driven) | ATP [cytosol] + beta-alanine [cytosol] + H2O [cytosol] -> ADP [cytosol] + beta-alanine [extracellular] + H+ [cytosol] + Pi [cytosol] | several | 2.3.1.65 | SLC32A1 | 12750892, 15383652 Closed in the default model.
MAR09602 | beta-alanine [extracellular] + 2 chloride [extracellular] + 3 Na+ [extracellular] -> beta-alanine [cytosol] + 2 chloride [cytosol] + 3 Na+ [cytosol] | several | - | SLC6A12 | - Closed in the default model.
Transport of Beta Alanine by Pat1 in Renal And Intestinal Cells | beta-alanine [extracellular] + H+ [extracellular] -> beta-alanine [cytosol] + H+ [cytosol] | several | - | SLC36A1 | 17123464, 18400692, 11390972, 15345686, 18195088
MAR09603 | betaine [extracellular] + 2 chloride [extracellular] + 3 Na+ [extracellular] -> betaine [cytosol] + 2 chloride [cytosol] + 3 Na+ [cytosol] | several | - | SLC6A12 | - Closed in the default model.
MAR09613 | 4-aminobutyrate [extracellular] + chloride [extracellular] + 2 Na+ [extracellular] -> 4-aminobutyrate [cytosol] + chloride [cytosol] + 2 Na+ [cytosol] | several | - | SLC6A13 or SLC6A11 or SLC6A1 | - Closed in the default model.
MAR09620 | chloride [extracellular] + choline [extracellular] + Na+ [extracellular] -> chloride [cytosol] + choline [cytosol] + Na+ [cytosol] | several | - | SLC5A7 | - Closed in the default model.
MAR04954 | choline [cytosol] <-> choline [extracellular] | several | - | SLC44A1 or SLC22A2 or SLC44A2 or SLC44A5 or SLC44A3 or SLC22A1 or SLC22A5 or SLC44A4 | 16636297, 18632827, 8707261
MAR07734 | choline [extracellular] + Na+ [extracellular] -> choline [cytosol] + Na+ [cytosol] | several | - | SLC5A7 | - Closed in the default model.
MAR08657 | choline [cytosol] -> choline [mitochondria] | several | - | - | - Closed in the default model.
MAR08361 | choline [cytosol] -> choline [nucleus] | several | - | - | - Closed in the default model.
MAR08524 | choline [cytosol] -> choline [Golgi apparatus] | several | - | - | - Closed in the default model.
MAR08526 | choline [cytosol] -> choline [endoplasmic reticulum] | several | - | - | - Closed in the default model.
Chloride Transport via Hydroxide Antiport (2:1) | 2 chloride [extracellular] + H2O [cytosol] -> 2 chloride [cytosol] + H2O [extracellular] | several | 2.7.3.2 | SLC26A6 | 12759755
Neurotransmitter:Sodium Symporter (Nss) Tcdb:2.A.22.3.3 | chloride [extracellular] + Na+ [extracellular] + taurine [extracellular] -> chloride [cytosol] + Na+ [cytosol] + taurine [cytosol] | several | 2.3.1.86 | SLC6A6 | 12719981
MAR04986 | taurine [cytosol] <-> taurine [peroxisome] | several | - | SLC6A6 | -
MAR05452 | Na+ [cytosol] + taurine [cytosol] <-> Na+ [peroxisome] + taurine [peroxisome] | several | - | SLC6A6 | -
Secretion of Taurine | taurine [cytosol] -> taurine [extracellular] | several | - | - | 14992263
MAR05451 | 2 Na+ [extracellular] + taurine [extracellular] -> 2 Na+ [cytosol] + taurine [cytosol] | several | - | SLC6A6 | -
Transport of Taurine by Pat1 | H+ [extracellular] + taurine [extracellular] -> H+ [cytosol] + taurine [cytosol] | several | - | SLC36A1 | 19074966, 18195088, 18400692, 15345686, 17123464, 11416204
Transport of Guanidinoacetic Acid | chloride [extracellular] + 2 Na+ [extracellular] + guanidinoacetate [extracellular] -> chloride [cytosol] + guanidinoacetate [cytosol] + 2 Na+ [cytosol] | several | - | - | - Closed in the default model.
Transport of Guanidinoacetic Acid | guanidinoacetate [extracellular] <-> guanidinoacetate [cytosol] | several | - | - | -
Transport of 3-Ureidopropionate | chloride [extracellular] + 2 Na+ [extracellular] + 3-ureidopropionate [extracellular] -> 3-ureidopropionate [cytosol] + chloride [cytosol] + 2 Na+ [cytosol] | several | - | - | - Closed in the default model.
Transport of L-Cysteate, Diffusion | L-cysteate [cytosol] -> L-cysteate [mitochondria] | several | - | - | - Closed in the default model.
MAR04944 | formate [cytosol] <-> formate [mitochondria] | several | - | SLC19A1 | 11300510, 16171773, 18288723, 3768436, 911815
MAR08871 | formate [cytosol] <-> formate [nucleus] | several | - | - | -
MAR04942 | formate [cytosol] <-> formate [endoplasmic reticulum] | several | - | SLC19A1 | 11300510, 16171773, 18288723, 3768436, 911815
MAR06052 | (R)-3-hydroxybutanoate [cytosol] + butyrate [extracellular] -> (R)-3-hydroxybutanoate [extracellular] + butyrate [cytosol] | several | - | SLC16A8 or SLC16A6 or SLC16A7 or SLC16A3 or SLC16A1 or SLC16A4 or SLC16A5 | 12739169 Closed in the default model.
Butyrate Transport by Smct1 | butyrate [extracellular] + Na+ [extracellular] -> butyrate [cytosol] + Na+ [cytosol] | several | - | SLC5A8 | - Closed in the default model.
MAR04977 | acetoacetate [cytosol] + H+ [cytosol] -> acetoacetate [mitochondria] + H+ [mitochondria] | several | - | SLC16A1 | 12739169, 18305372
Acetoacetate Intracellular Transport Unknown Mechanism | acetoacetate [cytosol] <-> acetoacetate [peroxisome] | several | 2.3.1.16 | - | -
MAR05292 | acetate [cytosol] -> acetate [mitochondria] | several | - | SLC16A12 or SLC16A9 or SLC16A13 | 11004451, 911815 Closed in the default model.
Acetate Mitochondrial Transport via Proton Symport | acetate [cytosol] + H+ [cytosol] <-> acetate [mitochondria] + H+ [mitochondria] | several | 2.1.1.4 | - | 10198029, 15755952
MAR09679 | acetate [peroxisome] <-> acetate [cytosol] | several | - | - | -
MAR08496 | acetate [cytosol] <-> acetate [Golgi apparatus] | several | - | SLC16A12 or SLC16A9 or SLC16A13 | -
MAR05016 | (R)-3-hydroxybutanoate [cytosol] + H+ [cytosol] -> (R)-3-hydroxybutanoate [mitochondria] + H+ [mitochondria] | several | - | SLC16A1 | 12739169, 18305372
MAR05015 | (R)-3-hydroxybutanoate [mitochondria] + H+ [inner mitochondria] -> (R)-3-hydroxybutanoate [cytosol] + H+ [mitochondria] | several | - | - | -
MAR05442 | ATP [cytosol] + GSH [cytosol] + H2O [cytosol] -> ADP [cytosol] + GSH [extracellular] + H+ [cytosol] + Pi [cytosol] | several | - | ABCC5 | -
MAR06231 | GSH [cytosol] + HCO3- [cytosol] + prostaglandin D2 [extracellular] -> GSH [extracellular] + HCO3- [extracellular] + prostaglandin D2 [cytosol] | several | - | SLCO2A1 | 11076394, 11076396, 14579113 Closed in the default model.
MAR06236 | GSH [cytosol] + HCO3- [cytosol] + prostaglandin F2alpha [extracellular] -> GSH [extracellular] + HCO3- [extracellular] + prostaglandin F2alpha [cytosol] | several | - | SLCO2A1 | 11076394, 11076396, 14579113 Closed in the default model.
MAR04940 | GSH [cytosol] + Pi [mitochondria] -> GSH [mitochondria] + Pi [cytosol] | several | - | SLC25A10 | 15845418, 16600197, 9639574
MAR09014 | GSH [cytosol] -> GSH [peroxisome] | several | - | - | -
MAR01035 | GSH [cytosol] <-> GSH [endoplasmic reticulum] | several | - | - | -
Utilized Transport | GSH [cytosol] -> GSH [extracellular] | several | 1.8.1.9 | - | 15845416 Closed in the default model.
MAR08660 | cholate [extracellular] + 2 Na+ [extracellular] -> cholate [cytosol] + 2 Na+ [cytosol] | several | - | SLC10A1 or SLC10A2 | - Closed in the default model.
MAR01666 | cholate [mitochondria] -> cholate [cytosol] | several | 6.2.1.7 | SLC27A5 or SLC27A2 | 12543708
MAR01679 | 5beta-cholestane-3alpha,7alpha-diol [cytosol] -> 5beta-cholestane-3alpha,7alpha-diol [mitochondria] | several | - | - | 12543708 Closed in the default model.
MAR01694 | 3alpha,7alpha-dihydroxy-5beta-cholestanate [cytosol] <-> 3alpha,7alpha-dihydroxy-5beta-cholestanate [mitochondria] | several | 2.3.1.176, 2.3.1.16 | ACAA1 or HADHB or MYO5B or ACAA2 | 12543708
Lipid, Flip-Flop Intracellular Transport | 3alpha,7alpha-dihydroxy-5beta-cholestanate [mitochondria] -> 3alpha,7alpha-dihydroxy-5beta-cholestanate [peroxisome] | several | 4.1.1.34 | - | 12840657 Closed in the default model.
MAR01695 | 3alpha,7alpha-dihydroxy-5beta-cholestanate [cytosol] <-> 3alpha,7alpha-dihydroxy-5beta-cholestanate [endoplasmic reticulum] | several | - | - | 12543708
MAR01696 | 3alpha,7alpha-dihydroxy-5beta-cholestanate [cytosol] + ATP [cytosol] + H2O [cytosol] -> 3alpha,7alpha-dihydroxy-5beta-cholestanate [peroxisome] + ADP [cytosol] + H+ [cytosol] + Pi [cytosol] | several | - | ABCD3 | 17173541
MAR01701 | 25(R)DHCA-CoA [cytosol] <-> 25(R)DHCA-CoA [peroxisome] | several | - | - | 12543708
MAR01702 | 25(R)DHCA-CoA [endoplasmic reticulum] + 2 ATP [endoplasmic reticulum] + 2 H2O [endoplasmic reticulum] -> 25(R)DHCA-CoA [peroxisome] + 2 ADP [endoplasmic reticulum] + 2 H+ [endoplasmic reticulum] + 2 Pi [endoplasmic reticulum] | several | - | - | 12543708, 17034878 Closed in the default model.
MAR01717 | chenodeoxycholoyl-CoA [cytosol] <-> chenodeoxycholoyl-CoA [peroxisome] | several | - | - | 10884298, 6469982
MAR01725 | chenodeoxycholoyl-CoA [cytosol] <-> chenodeoxycholoyl-CoA [endoplasmic reticulum] | several | - | - | 10884298, 6469982
MAR01744 | 5beta-cholestan-3alpha,7alpha,12alpha,24(S)-tetrol [cytosol] -> 5beta-cholestan-3alpha,7alpha,12alpha,24(S)-tetrol [mitochondria] | several | - | - | 12543708
MAR01745 | 5beta-cholestan-3alpha,7alpha,24(S)-triol [cytosol] -> 5beta-cholestan-3alpha,7alpha,24(S)-triol [mitochondria] | several | - | - | 12543708
MAR01752 | tetraHCA [mitochondria] -> tetraHCA [cytosol] | several | - | - | 12543708
MAR01753 | 3,7,24THCA [mitochondria] -> 3,7,24THCA [cytosol] | several | - | - | 12543708
MAR01758 | 25(R)TetraHCA-CoA [cytosol] -> 25(R)TetraHCA-CoA [peroxisome] | several | - | - | 12543708
MAR01759 | 3,7,24THCA-CoA [cytosol] -> 3,7,24THCA-CoA [peroxisome] | several | - | - | 12543708
MAR01764 | 27-hydroxycholesterol [cytosol] <-> 27-hydroxycholesterol [mitochondria] | several | - | - | -
MAR01772 | 5beta-cholestane-3alpha,7alpha,12alpha,26-tetrol [cytosol] -> 5beta-cholestane-3alpha,7alpha,12alpha,26-tetrol [mitochondria] | several | - | - | 12543708 Closed in the default model.
MAR01774 | 5beta-cholestane-3alpha,7alpha,26-triol [cytosol] -> 5beta-cholestane-3alpha,7alpha,26-triol [mitochondria] | several | - | - | 12543708
MAR01854 | chenodiol [cytosol] <-> chenodiol [endoplasmic reticulum] | several | - | - | 15975683
MAR01857 | 2 ATP [peroxisome] + 2 H2O [peroxisome] + taurocholate [peroxisome] -> 2 ADP [peroxisome] + 2 H+ [peroxisome] + 2 Pi [peroxisome] + taurocholate [extracellular] | several | - | - | 12663868, 14716480, 15209530, 15297262, 1599411, 17416343, 9068608 Closed in the default model.
MAR01855 | Na+ [extracellular] + taurocholate [extracellular] -> Na+ [cytosol] + taurocholate [cytosol] | several | - | SLC10A1 | 6469982 Closed in the default model.
Bile Acid Transport by ABCa8 | ATP [cytosol] + H2O [cytosol] + taurocholate [extracellular] -> ADP [cytosol] + H+ [cytosol] + Pi [cytosol] + taurocholate [cytosol] | several | - | ABCA8 | - Closed in the default model.
MAR01861 | 2 ATP [peroxisome] + 2 H2O [peroxisome] + taurochenodeoxycholate [peroxisome] -> 2 ADP [peroxisome] + 2 H+ [peroxisome] + 2 Pi [peroxisome] + taurochenodeoxycholate [extracellular] | several | - | - | 15297262, 17416343 Closed in the default model.